# Cardiolipin Biosynthesis CL(i-16:0/17:0/17:0/a-17:0) (SMP0237811, PW239557)

Organism: Homo sapiens
Category: Metabolite Pathway / Metabolic

## Description
Cardiolipin (CL) is an important component of the inner mitochondrial membrane where it constitutes about 20% of the total lipid composition. It is essential for the optimal function of numerous enzymes that are involved in mitochondrial energy metabolism (Wikipedia). Cardiolipin biosynthesis occurs mainly in the mitochondria, but there also exists an alternative synthesis route for CDP-diacylglycerol that takes place in the endoplasmic reticulum. This second route may supplement this pathway. All membrane-localized enzymes are coloured dark green in the image. First, dihydroxyacetone phosphate (or glycerone phosphate) from glycolysis is used by the cytosolic enzyme glycerol-3-phosphate dehydrogenase [NAD(+)] to synthesize sn-glycerol 3-phosphate. Second, the mitochondrial outer membrane enzyme glycerol-3-phosphate acyltransferase esterifies an acyl-group to the sn-1 position of sn-glycerol 3-phosphate to form 1-acyl-sn-glycerol 3-phosphate (lysophosphatidic acid or LPA). Third, the enzyme 1-acyl-sn-glycerol-3-phosphate acyltransferase converts LPA into phosphatidic acid (PA or 1,2-diacyl-sn-glycerol 3-phosphate) by esterifying an acyl-group to the sn-2 position of the glycerol backbone. PA is then transferred to the inner mitochondrial membrane to continue cardiolipin synthesis. Fourth, magnesium-dependent phosphatidate cytidylyltransferase catalyzes the conversion of PA into CDP-diacylglycerol. Fifth, CDP-diacylglycerol--glycerol-3-phosphate 3-phosphatidyltransferase synthesizes phosphatidylglycerophosphate (PGP). Sixth, phosphatidylglycerophosphatase and protein-tyrosine phosphatase dephosphorylates PGP to form phosphatidylglycerol (PG). Last, cardiolipin synthase catalyzes the synthesis of cardiolipin by transferring a phosphatidyl group from a second CDP-diacylglycerol to PG. It requires a divalent metal cation cofactor.

## Proteins
Glycerol-3-phosphate dehydrogenase [NAD(+)], cytoplasmic (GPD1, P21695); 1-Acyl-sn-glycerol-3-phosphate acyltransferase epsilon (AGPAT5, Q9NUQ2); Phosphatidate cytidylyltransferase 2 (CDS2, O95674); CDP-diacylglycerol--glycerol-3-phosphate 3-phosphatidyltransferase, mitochondrial (PGS1, Q32NB8); Phosphatidylglycerophosphatase and protein-tyrosine phosphatase 1 (PTPMT1, Q8WUK0); Cardiolipin synthase (CRLS1, Q9UJA2); Glycerol-3-phosphate acyltransferase

## Genes in the diagram
GPAM

## Metabolites
Coenzyme A; Cytidine monophosphate; Cytidine triphosphate; Dihydroxyacetone phosphate; Glycerol 3-phosphate; Heptadecanoyl-CoA; Hydrogen Ion; Isohexadecanoyl-CoA; NAD; NADH; PG(16:0/16:0); Phosphate; Pyrophosphate; Water

## Reactions among these elements
1. Dihydroxyacetone phosphate + NADH => Glycerol 3-phosphate + NAD; enzyme: Glycerol-3-phosphate dehydrogenase [NAD(+)], cytoplasmic (GPD1)

## References
PMID 16678169, PMID 21173190, PMID 22409430, PMID 18238778, PMID 16460752, PMID 24549054, PMID 7772607, PMID 14702039, PMID 17974005